AGORA2 Escherichia coli MP021017 4: Aminosugar metabolism
Organism: Escherichia coli MP021017 4
17 reactions and 30 genes.

- N-acetylneuraminate -> N-acetyl-D-mannosamine + Pyruvate in the cytosol. N-Acetylneuraminate lyase (EC 4.1.3.3), encoded by (ECMP0210174_RS18980 or WP_000224714.1) or (WP_000224714.1 or ECMP0210174_RS18980).
- N-acetyl-D-mannosamine + ATP -> N-acetyl-D-mannosamine 6-phosphate(2-) + ADP + H+ in the cytosol. N-Acetyl-D-Mannosamine Kinase (EC 2.7.1.60), encoded by ECMP0210174_RS18965 or WP_000209017.1.
- N-acetyl-D-mannosamine 6-phosphate(2-) <-> N-acetyl-D-glucosamine 6-phosphate(2-) in the cytosol. N-acetylmannosamine 6-phosphate epimerase (EC 5.1.3.9), encoded by ECMP0210174_RS18970.
- N-acetyl-D-glucosamine 6-phosphate(2-) <-> N-Acetyl-D-glucosamine 1-phosphate in the cytosol. Phosphoacetylglucosamine Mutase (EC 5.4.2.3), encoded by WP_001412351.1 or ECMP0210174_RS25475 or WP_001526394.1.
- N-Acetyl-D-glucosamine 1-phosphate + H+ + UTP -> Diphosphate + UDP-N-acetyl-alpha-D-glucosamine(2-) in the cytosol. UDP-N-Acetylglucosamine Diphosphorylase (EC 2.7.7.23), encoded by 1116060.3.4402_5_4.peg.
- UDP-N-acetyl-alpha-D-glucosamine(2-) <-> UDP-N-acetyl-D-mannosamine in the cytosol. UDP-N-acetylglucosamine 2-epimerase (EC 5.1.3.14), encoded by ECMP0210174_RS22330 or WP_001411839.1.
- H2O + 2 NAD+ + UDP-N-acetyl-D-mannosamine -> 3 H+ + 2 NADH + UDP-N-acetyl-D-mannosaminouronate in the cytosol. UDP-N-acetyl-D-mannosamine oxidoreductase (EC 1.1.1.336), encoded by ECMP0210174_RS22335 or WP_000006625.1.
- H2O + UDP-N-acetyl-alpha-D-glucosamine(2-) <-> N-acetyl-D-mannosamine + H+ + UDP in the cytosol. UDP-N-acetyl-D-glucosamine 2-epimerase (Hydrolysis) (EC 3.2.1.183, 5.1.3.14, 5.1.3.7), encoded by ECMP0210174_RS22330 or WP_001411839.1.
- N-acetyl-D-mannosamine + phosphate <-> N-acetyl-D-mannosamine 6-phosphate(2-) + H2O in the cytosol. N-Acetyl-D-mannosamine 6-phosphate hydrolase, encoded by WP_001301338.1.
- UDP-N-acetyl-alpha-D-glucosamine(2-) <-> UDP-N-acetyl-D-galactosamine(2-) in the cytosol. UDP-N-Acetylglucosamine 4-Epimerase (EC 5.1.3.7), encoded by ECMP0210174_RS04475 or (ECMP0210174_RS12240 or ECMP0210174_RS04475 or WP_001688527.1).
- (R)-3-Hydroxytetradecanoyl-[acyl-carrier protein] + UDP-N-acetyl-alpha-D-glucosamine(2-) <-> acyl carrier protein + UDP-3-O-(3-hydroxytetradecanoyl)-N-acetylglucosamine in the cytosol. UDP-N-acetylglucosamine acyltransferase (EC 2.3.1.129), encoded by WP_000565966.1 or ECMP0210174_RS01940.
- Phosphoenolpyruvate + UDP-N-acetyl-alpha-D-glucosamine(2-) <-> phosphate + UDP-N-acetyl-3-O-(1-carboxyvinyl)-D-glucosamine in the cytosol. UDP-N-acetylglucosamine 1-carboxyvinyltransferase (EC 2.5.1.7), encoded by WP_001456624.1 or ECMP0210174_RS18825.
- N-acetyl-D-glucosamine 6-phosphate(2-) + H2O -> Acetate + D-Glucosamine 6-phosphate in the cytosol. N-Acetylglucosamine-6-Phosphate Deacetylase (EC 3.5.1.25), encoded by ECMP0210174_RS03940 or WP_001411367.1 or WP_000271163.1.
- D-Glucosamine 6-phosphate + H2O -> D-Fructose 6-phosphate + Ammonium in the cytosol. Glucosamine-6-Phosphate Deaminase (EC 3.5.99.6), encoded by ECMP0210174_RS03945 or WP_001411770.1 or WP_001237072.1.
- D-Fructose 6-phosphate + L-glutamine -> D-Glucosamine 6-phosphate + L-glutamate in the cytosol. Glutamine-Fructose-6-Phosphate Transaminase (EC 2.6.1.16), encoded by 1116060.3.4401.peg.
- UDP-glucosamine <-> UDP-galactosamine in the cytosol. UDPglucosamine 4-epimerase, encoded by WP_001688527.1 or ECMP0210174_RS12240 or ECMP0210174_RS04475.
- ATP + D-Glucosamine -> ADP + D-Glucosamine 6-phosphate + H+ in the cytosol. Hexokinase (D-Glucosamine:ATP) (EC 2.7.1.1, 2.7.1.8), encoded by WP_001410542.1 or ECMP0210174_RS12960.